Metabolic pathways - Novosphingobium sp. BL-52-GroH (part 2 of 4)
KEGG pathway novb01100
Organism: Novosphingobium sp. BL-52-GroH (Prokaryotes > Bacteria > Alphaproteobacteria > Novosphingobium)
The steps and any description are KEGG's general ones. This genome's genes are matched to them by orthology.
Only part of this genome's gene assignments is listed here.

Lipoic acid biosynthesis, plants and bacteria, octanoyl-ACP => dihydrolipoyl-E2/H (module M00881, complete in this genome):
4) [Glycine cleavage system H]-N6-octanoyl-L-lysine <=> Dihydrolipoylprotein. [Glycine cleavage system H]-N6-octanoyl-L-lysine + [Fe-S] cluster scaffold protein carrying a [4Fe-4S]2+ cluster + 2 S-Adenosyl-L-methionine + 2 Reduced [2Fe-2S] ferredoxin + 8 H+ <=> Dihydrolipoylprotein + [Fe-S] cluster scaffold protein + 2 Hydrogen sulfide + 4 Fe2+ + 2 L-Methionine + 2 5'-Deoxyadenosine + 2 Oxidized [2Fe-2S] ferredoxin (R12424, EC 2.8.1.8). Catalysed by lipoyl synthase: lipA.

Pyrimidine deoxyribonucleotide biosynthesis, UDP => dTTP (module M00938, complete in this genome):
1) UDP <=> dUDP. Reaction R02018.
2) dUDP <=> dUTP. ATP + dUDP <=> ADP + dUTP (R02331, EC 2.7.4.6). Catalysed by nucleoside-diphosphate kinase: ndk (ACFFDA_16000).
3) dUTP <=> dUMP. dUTP + H2O <=> dUMP + Diphosphate (R02100, EC 3.6.1.23). Catalysed by dUTP diphosphatase: dut (ACFFDA_25990).
4) dUMP <=> dTMP. Reaction R02101 or R06613.
5) dTMP <=> dTDP. ATP + dTMP <=> ADP + dTDP (R02094, EC 2.7.4.9). Catalysed by dTMP kinase: tmk (ACFFDA_14020).
6) dTDP <=> dTTP. ATP + dTDP <=> ADP + dTTP (R02093, EC 2.7.4.6). Catalysed by nucleoside-diphosphate kinase: ndk.

Tryptophan biosynthesis, chorismate => tryptophan (module M00023, complete in this genome):
1) Chorismate <=> Anthranilate. Chorismate + Ammonia <=> Anthranilate + Pyruvate + H2O (R00985, EC 4.1.3.27). Catalysed by anthranilate synthase component II: ACFFDA_14315. Alternatively: Chorismate + L-Glutamine <=> Anthranilate + Pyruvate + L-Glutamate (R00986, EC 4.1.3.27). Catalysed by anthranilate synthase component II: ACFFDA_14315.
2) Anthranilate <=> N-(5-Phospho-D-ribosyl)anthranilate. Reaction R01073.
3) N-(5-Phospho-D-ribosyl)anthranilate <=> 1-(2-Carboxyphenylamino)-1-deoxy-D-ribulose 5-phosphate. Reaction R03509.
4) 1-(2-Carboxyphenylamino)-1-deoxy-D-ribulose 5-phosphate <=> Indoleglycerol phosphate. Reaction R03508.
5) Indoleglycerol phosphate <=> L-Tryptophan. L-Serine + Indoleglycerol phosphate <=> L-Tryptophan + D-Glyceraldehyde 3-phosphate + H2O (R02722, EC 4.2.1.20). Catalysed by tryptophan synthase alpha chain: trpA (ACFFDA_17210).

Citrate cycle, first carbon oxidation, oxaloacetate => 2-oxoglutarate (module M00010, complete in this genome):
1) Oxaloacetate + Acetyl-CoA <=> Citrate. Reaction R00351.
2) Citrate <=> Isocitrate. Citrate <=> cis-Aconitate + H2O (R01325, EC 4.2.1.3). Catalysed by aconitate hydratase A / 2-methylisocitrate dehydratase: acnA (ACFFDA_24085). Then: Isocitrate <=> cis-Aconitate + H2O (R01900, EC 4.2.1.3). Catalysed by aconitate hydratase A / 2-methylisocitrate dehydratase: acnA. Alternatively: Citrate <=> Isocitrate (R01324, EC 4.2.1.3). Catalysed by aconitate hydratase A / 2-methylisocitrate dehydratase: acnA.
3) Isocitrate <=> 2-Oxoglutarate. Reaction R01899 then R00268 or R00267 or R00709.

Arginine biosynthesis, ornithine => arginine (module M00844, complete in this genome):
1) Carbamoyl phosphate + L-Ornithine <=> L-Citrulline. Carbamoyl phosphate + L-Ornithine <=> Orthophosphate + L-Citrulline (R01398, EC 2.1.3.3). Catalysed by ornithine carbamoyltransferase: argF (ACFFDA_20870).
2) L-Citrulline + L-Aspartate <=> N-(L-Arginino)succinate. ATP + L-Citrulline + L-Aspartate <=> AMP + Diphosphate + N-(L-Arginino)succinate (R01954, EC 6.3.4.5). Catalysed by argininosuccinate synthase: ACFFDA_27640.
3) N-(L-Arginino)succinate <=> L-Arginine + Fumarate. N-(L-Arginino)succinate <=> Fumarate + L-Arginine (R01086, EC 4.3.2.1). Catalysed by argininosuccinate lyase: argH (ACFFDA_24235).

dTDP-L-Rha biosynthesis, Glc-1P => dTDP-L-Rha (module M00793, complete in this genome):
1) D-Glucose 1-phosphate <=> dTDP-glucose. Reaction R02328.
2) dTDP-glucose <=> dTDP-4-oxo-6-deoxy-D-glucose. dTDP-glucose <=> dTDP-4-oxo-6-deoxy-D-glucose + H2O (R06513, EC 4.2.1.46). Catalysed by dTDP-glucose 4,6-dehydratase: rfbB (ACFFDA_19485).
3) dTDP-4-oxo-6-deoxy-D-glucose <=> dTDP-4-dehydro-beta-L-rhamnose (R06514, EC 5.1.3.13). Catalysed by dTDP-4-dehydrorhamnose 3,5-epimerase: rfbC (ACFFDA_19495).
4) dTDP-4-dehydro-beta-L-rhamnose <=> dTDP-L-rhamnose. dTDP-L-rhamnose + NADP+ <=> dTDP-4-dehydro-beta-L-rhamnose + NADPH + H+ (R02777, EC 1.1.1.133). Catalysed by dTDP-4-dehydrorhamnose reductase: rfbD (ACFFDA_19490).

UDP-MurNAc biosynthesis, Fru-6P => UDP-MurNAc (module M00995, complete in this genome):
1) D-Fructose 6-phosphate <=> D-Glucosamine 6-phosphate. Reaction R00768.
2) D-Glucosamine 6-phosphate <=> alpha-D-Glucosamine 1-phosphate. Reaction R02060.
3) alpha-D-Glucosamine 1-phosphate <=> N-Acetyl-alpha-D-glucosamine 1-phosphate. Acetyl-CoA + alpha-D-Glucosamine 1-phosphate <=> CoA + N-Acetyl-alpha-D-glucosamine 1-phosphate (R05332, EC 2.3.1.157). Catalysed by bifunctional UDP-N-acetylglucosamine pyrophosphorylase / glucosamine-1-phosphate N-acetyltransferase: glmU (ACFFDA_12755).
4) N-Acetyl-alpha-D-glucosamine 1-phosphate <=> UDP-N-acetyl-alpha-D-glucosamine. UTP + N-Acetyl-alpha-D-glucosamine 1-phosphate <=> Diphosphate + UDP-N-acetyl-alpha-D-glucosamine (R00416, EC 2.7.7.23). Catalysed by bifunctional UDP-N-acetylglucosamine pyrophosphorylase / glucosamine-1-phosphate N-acetyltransferase: glmU.
5) UDP-N-acetyl-alpha-D-glucosamine <=> UDP-N-acetyl-3-(1-carboxyvinyl)-D-glucosamine. Phosphoenolpyruvate + UDP-N-acetyl-alpha-D-glucosamine <=> UDP-N-acetyl-3-(1-carboxyvinyl)-D-glucosamine + Orthophosphate (R00660, EC 2.5.1.7). Catalysed by UDP-N-acetylglucosamine 1-carboxyvinyltransferase: murA (ACFFDA_22260).
6) UDP-N-acetyl-3-(1-carboxyvinyl)-D-glucosamine <=> UDP-N-acetylmuramate. Reaction R03191 or R03192.

Adenine ribonucleotide biosynthesis, IMP => ADP,ATP (module M00049, complete in this genome):
1) IMP <=> N6-(1,2-Dicarboxyethyl)-AMP. Reaction R01135.
2) N6-(1,2-Dicarboxyethyl)-AMP <=> AMP. N6-(1,2-Dicarboxyethyl)-AMP <=> Fumarate + AMP (R01083, EC 4.3.2.2). Catalysed by adenylosuccinate lyase: purB.
3) AMP => ADP. Reaction R00127 or R00333.
4) ADP <=> ATP. ATP + NDP <=> ADP + Nucleoside triphosphate (R00331, EC 2.7.4.6). Catalysed by nucleoside-diphosphate kinase: ndk.

Assimilatory sulfate reduction, sulfate => H2S (module M00176, complete in this genome):
1) Sulfate <=> Adenylyl sulfate. ATP + Sulfate <=> Diphosphate + Adenylyl sulfate (R00529, EC 2.7.7.4). Catalysed by bifunctional enzyme CysN/CysC: cysN (ACFFDA_13105); sulfate adenylyltransferase subunit 2: cysD (ACFFDA_13100).
2) Adenylyl sulfate <=> 3'-Phosphoadenylyl sulfate. ATP + Adenylyl sulfate <=> ADP + 3'-Phosphoadenylyl sulfate (R00509, EC 2.7.1.25). Catalysed by bifunctional enzyme CysN/CysC: cysN.
3) 3'-Phosphoadenylyl sulfate <=> Sulfite. Reaction R02021.
4) Sulfite <=> Hydrogen sulfide. Reaction R00858 or R00859.

Proline degradation, proline => glutamate (module M00970, complete in this genome):
1) L-Proline <=> (S)-1-Pyrroline-5-carboxylate. L-Proline + Quinone <=> (S)-1-Pyrroline-5-carboxylate + Hydroquinone (R01253, EC 1.5.5.2). Catalysed by RHH-type transcriptional regulator, proline utilization regulon repressor / proline dehydrogenase / delta 1-pyrroline-5-carboxylate dehydrogenase: putA (ACFFDA_18250).
2) (S)-1-Pyrroline-5-carboxylate <=> L-Glutamate 5-semialdehyde. L-Glutamate 5-semialdehyde <=> (S)-1-Pyrroline-5-carboxylate + H2O (R03314). Non-enzymatic.
3) L-Glutamate 5-semialdehyde <=> L-Glutamate. L-Glutamate 5-semialdehyde + NADP+ + H2O <=> L-Glutamate + NADPH + H+ (R13148, EC 1.2.1.88). Catalysed by RHH-type transcriptional regulator, proline utilization regulon repressor / proline dehydrogenase / delta 1-pyrroline-5-carboxylate dehydrogenase: putA.

Pentose phosphate pathway (Pentose phosphate cycle) (module M00004, partly present):
1) beta-D-Glucose 6-phosphate <=> D-Glucono-1,5-lactone 6-phosphate. Reaction R02736 (zwf), as in step 1 of module M00008. Alternatively: beta-D-Glucose 6-phosphate + NAD+ <=> D-Glucono-1,5-lactone 6-phosphate + NADH + H+ (R10907, EC 1.1.1.363). Catalysed by glucose-6-phosphate 1-dehydrogenase: zwf.
2) D-Glucono-1,5-lactone 6-phosphate <=> 6-Phospho-D-gluconate. Reaction R02035 (ACFFDA_19470), as in step 2 of module M00008.
3) 6-Phospho-D-gluconate <=> D-Ribulose 5-phosphate. Reaction R01528 or R10221.
4) D-Ribulose 5-phosphate <=> D-Xylulose 5-phosphate. Reaction R01529.
5) From the product of step 3: D-Ribulose 5-phosphate <=> D-Ribose 5-phosphate. Reaction R01056 (rpiB), as in step 5 of module M00007.
6) D-Ribose 5-phosphate + D-Xylulose 5-phosphate <=> Sedoheptulose 7-phosphate + D-Glyceraldehyde 3-phosphate. Reaction R01641 (tkt), as in step 3 of module M00007.
7) Sedoheptulose 7-phosphate + D-Glyceraldehyde 3-phosphate <=> D-Erythrose 4-phosphate + D-Fructose 6-phosphate. Reaction R08575 (fsa), as in step 2 of module M00007.
8) D-Erythrose 4-phosphate + D-Xylulose 5-phosphate <=> D-Fructose 6-phosphate + D-Glyceraldehyde 3-phosphate. Reaction R01067 (tkt), as in step 1 of module M00007.
9) D-Fructose 6-phosphate <=> alpha-D-Glucose 6-phosphate. Reaction R13199 (pgi), as in step 2 of module M00001.
10) alpha-D-Glucose 6-phosphate <=> beta-D-Glucose 6-phosphate (R02739, EC 5.3.1.9). Catalysed by glucose-6-phosphate isomerase: pgi.

Reductive pentose phosphate cycle (Calvin cycle) (module M00165, partly present):
1) CO2 + D-Ribulose 1,5-bisphosphate <=> 3-Phospho-D-glycerate. Reaction R00024.
2) 3-Phospho-D-glycerate <=> 3-Phospho-D-glyceroyl phosphate. Reaction R01512.
3) 3-Phospho-D-glyceroyl phosphate <=> D-Glyceraldehyde 3-phosphate. Reaction R01061 (gap), as in step 6 of module M00001.
4) D-Glyceraldehyde 3-phosphate <=> Glycerone phosphate. Reaction R01015 (tpiA), as in step 5 of module M00001.
5) D-Glyceraldehyde 3-phosphate + Glycerone phosphate <=> D-Fructose 1,6-bisphosphate. Reaction R01068.
6) D-Fructose 1,6-bisphosphate <=> D-Fructose 6-phosphate. D-Fructose 1,6-bisphosphate + H2O <=> D-Fructose 6-phosphate + Orthophosphate (R00762, EC 3.1.3.11). Catalysed by fructose-1,6-bisphosphatase II / sedoheptulose-1,7-bisphosphatase: glpX (ACFFDA_20965).
7) D-Fructose 6-phosphate + D-Glyceraldehyde 3-phosphate <=> D-Erythrose 4-phosphate + D-Xylulose 5-phosphate. Reaction R01067 (tkt), as in step 1 of module M00007.
8) D-Erythrose 4-phosphate + Glycerone phosphate <=> Sedoheptulose 1,7-bisphosphate. Reaction R01829.
9) From the product of step 7: D-Erythrose 4-phosphate + D-Fructose 6-phosphate <=> Sedoheptulose 7-phosphate + D-Glyceraldehyde 3-phosphate. Reaction R08575 (fsa), as in step 2 of module M00007.
10) From the product of step 8: Sedoheptulose 1,7-bisphosphate <=> Sedoheptulose 7-phosphate. Sedoheptulose 1,7-bisphosphate + H2O <=> Sedoheptulose 7-phosphate + Orthophosphate (R01845, EC 3.1.3.11, 3.1.3.37). Catalysed by fructose-1,6-bisphosphatase II / sedoheptulose-1,7-bisphosphatase: glpX.
11) Sedoheptulose 7-phosphate + D-Glyceraldehyde 3-phosphate <=> D-Ribose 5-phosphate + D-Xylulose 5-phosphate. Reaction R01641 (tkt), as in step 3 of module M00007.
12) D-Ribose 5-phosphate <=> D-Ribulose 5-phosphate. Reaction R01056 (rpiB), as in step 5 of module M00007.
13) From the product of step 11: D-Xylulose 5-phosphate <=> D-Ribulose 5-phosphate. Reaction R01529.
14) D-Ribulose 5-phosphate <=> D-Ribulose 1,5-bisphosphate. Reaction R01523.

Cobalamin biosynthesis, aerobic, uroporphyrinogen III => precorrin 2 => cobyrinate a,c-diamide (module M00925, partly present):
1) Uroporphyrinogen III <=> Precorrin 2. 2 S-Adenosyl-L-methionine + Uroporphyrinogen III <=> 2 S-Adenosyl-L-homocysteine + Precorrin 2 (R03194, EC 2.1.1.107). Catalysed by uroporphyrin-III C-methyltransferase: cobA (ACFFDA_18215).
2) Precorrin 2 <=> Precorrin 3A. S-Adenosyl-L-methionine + Precorrin 2 <=> S-Adenosyl-L-homocysteine + Precorrin 3A + H+ (R03948, EC 2.1.1.130). Catalysed by precorrin-2/cobalt-factor-2 C20-methyltransferase: cobI (ACFFDA_01785).
3) Precorrin 3A <=> Precorrin 3B. Reaction R05217.
4) Precorrin 3B <=> Precorrin 4. S-Adenosyl-L-methionine + Precorrin 3B <=> S-Adenosyl-L-homocysteine + Precorrin 4 (R05180, EC 2.1.1.131). Catalysed by precorrin-3B C17-methyltransferase / cobalt-factor III methyltransferase: cobJ (ACFFDA_01780).
5) Precorrin 4 <=> Precorrin 5. S-Adenosyl-L-methionine + Precorrin 4 <=> S-Adenosyl-L-homocysteine + Precorrin 5 (R05181, EC 2.1.1.133). Catalysed by precorrin-4/cobalt-precorrin-4 C11-methyltransferase: cobM (ACFFDA_01760).
6) Precorrin 5 <=> Precorrin 6X. Precorrin 6X + Acetate + S-Adenosyl-L-homocysteine <=> Precorrin 5 + S-Adenosyl-L-methionine + H2O (R05219, EC 2.1.1.152). Catalysed by precorrin-6A synthase: cobF (ACFFDA_01755).
7) Precorrin 6X <=> Precorrin 6Y. Reaction R05150.
8) Precorrin 6Y <=> Precorrin 8X. 2 S-Adenosyl-L-methionine + Precorrin 6Y <=> 2 S-Adenosyl-L-homocysteine + Precorrin 8X + CO2 (R05149, EC 2.1.1.132). Catalysed by precorrin-6B C5,15-methyltransferase / cobalt-precorrin-6B C5,C15-methyltransferase: cbiE (ACFFDA_01770).
9) Precorrin 8X <=> Hydrogenobyrinate (R05177, EC 5.4.99.61). Catalysed by precorrin-8X/cobalt-precorrin-8 methylmutase: ACFFDA_01790.
10) Hydrogenobyrinate <=> Hydrogenobyrinate a,c diamide. Reaction R05224.
11) Hydrogenobyrinate a,c diamide <=> Cob(II)yrinate a,c diamide. Hydrogenobyrinate a,c diamide + Cobalt ion + ATP + H2O <=> Cob(II)yrinate a,c diamide + Orthophosphate + ADP + H+ (R05227, EC 6.6.1.2). Catalysed by cobaltochelatase CobS: cobS (ACFFDA_14585); cobaltochelatase CobT: cobT (ACFFDA_15070).

PreQ1 biosynthesis, GTP => 7-Aminomethyl-7-deazaguanine (module M00988, partly present):
1) GTP <=> Formamidopyrimidine nucleoside triphosphate. GTP + H2O <=> Formamidopyrimidine nucleoside triphosphate (R00428, EC 3.5.4.16). Catalysed by GTP cyclohydrolase IA: folE (ACFFDA_15865).
2) Formamidopyrimidine nucleoside triphosphate <=> 2,5-Diaminopyrimidine nucleoside triphosphate. Formamidopyrimidine nucleoside triphosphate + H2O <=> 2,5-Diaminopyrimidine nucleoside triphosphate + Formate (R05046, EC 3.5.4.16). Catalysed by GTP cyclohydrolase IA: folE.
3) 2,5-Diaminopyrimidine nucleoside triphosphate <=> 2,5-Diamino-6-(5'-triphosphoryl-3',4'-trihydroxy-2'-oxopentyl)-amino-4-oxopyrimidine (R05048, EC 3.5.4.16). Catalysed by GTP cyclohydrolase IA: folE.
4) 2,5-Diamino-6-(5'-triphosphoryl-3',4'-trihydroxy-2'-oxopentyl)-amino-4-oxopyrimidine <=> 7,8-Dihydroneopterin 3'-triphosphate. 7,8-Dihydroneopterin 3'-triphosphate + H2O <=> 2,5-Diamino-6-(5'-triphosphoryl-3',4'-trihydroxy-2'-oxopentyl)-amino-4-oxopyrimidine (R04639, EC 3.5.4.16). Catalysed by GTP cyclohydrolase IA: folE.
5) 7,8-Dihydroneopterin 3'-triphosphate <=> 6-Carboxy-5,6,7,8-tetrahydropterin. Reaction R09959.
6) 6-Carboxy-5,6,7,8-tetrahydropterin <=> 7-Carboxy-7-carbaguanine. 6-Carboxy-5,6,7,8-tetrahydropterin <=> 7-Carboxy-7-carbaguanine + Ammonia (R10002, EC 4.3.99.3). Catalysed by 7-carboxy-7-deazaguanine synthase: ACFFDA_28480.
7) 7-Carboxy-7-carbaguanine <=> 7-Cyano-7-carbaguanine. 2 ATP + Ammonia + 7-Carboxy-7-carbaguanine <=> 2 AMP + 2 Diphosphate + 7-Cyano-7-carbaguanine (R09978, EC 6.3.4.20). Catalysed by 7-cyano-7-deazaguanine synthase: queC (ACFFDA_20855).
8) 7-Cyano-7-carbaguanine <=> 7-Aminomethyl-7-carbaguanine. 7-Aminomethyl-7-carbaguanine + 2 NADP+ <=> 7-Cyano-7-carbaguanine + 2 NADPH + 2 H+ (R07605, EC 1.7.1.13). Catalysed by 7-cyano-7-deazaguanine reductase: queF (ACFFDA_18175).

Heme biosynthesis, plants and bacteria, glutamate => heme (module M00121, partly present):
1) L-Glutamate <=> L-Glutamyl-tRNA(Glu). Reaction R05578.
2) L-Glutamyl-tRNA(Glu) <=> (S)-4-Amino-5-oxopentanoate. Reaction R04109.
3) (S)-4-Amino-5-oxopentanoate <=> 5-Aminolevulinate. Reaction R02272.
4) 5-Aminolevulinate <=> Porphobilinogen. 2 5-Aminolevulinate <=> Porphobilinogen + 2 H2O (R00036, EC 4.2.1.24). Catalysed by porphobilinogen synthase: hemB (ACFFDA_22575).
5) Porphobilinogen <=> Hydroxymethylbilane. 4 Porphobilinogen + H2O <=> Hydroxymethylbilane + 4 Ammonia (R00084, EC 2.5.1.61). Catalysed by hydroxymethylbilane synthase: hemC (ACFFDA_19375).
6) Hydroxymethylbilane <=> Uroporphyrinogen III. Reaction R03165.
7) Uroporphyrinogen III <=> Coproporphyrinogen III. Uroporphyrinogen III <=> Coproporphyrinogen III + 4 CO2 (R03197, EC 4.1.1.37). Catalysed by uroporphyrinogen decarboxylase: hemE (ACFFDA_22690).
8) Coproporphyrinogen III <=> Protoporphyrinogen IX. Coproporphyrinogen III + Oxygen <=> Protoporphyrinogen IX + 2 CO2 + 2 H2O (R03220, EC 1.3.3.3). Catalysed by coproporphyrinogen III oxidase: hemF (ACFFDA_19845). Alternatively: Coproporphyrinogen III + 2 S-Adenosyl-L-methionine <=> Protoporphyrinogen IX + 2 CO2 + 2 L-Methionine + 2 5'-Deoxyadenosine (R06895, EC 1.3.98.3). Catalysed by oxygen-independent coproporphyrinogen III oxidase: hemN (ACFFDA_23030).
9) Protoporphyrinogen IX <=> Protoporphyrin. Reaction R03222 or R09489 or R12605.
10) Protoporphyrin <=> Heme. Protoporphyrin + Fe2+ <=> Heme + 2 H+ (R00310, EC 4.98.1.1). Catalysed by protoporphyrin/coproporphyrin ferrochelatase: hemH (ACFFDA_26440).

F420 biosynthesis, archaea (module M00378, partly present):
1) 5-Amino-6-(1-D-ribitylamino)uracil <=> 5-Amino-5-(4-hydroxybenzyl)-6-(D-ribitylimino)-5,6-dihydrouracil. 5-Amino-6-(1-D-ribitylamino)uracil + L-Tyrosine + S-Adenosyl-L-methionine <=> 5-Amino-5-(4-hydroxybenzyl)-6-(D-ribitylimino)-5,6-dihydrouracil + Iminoglycine + L-Methionine + 5'-Deoxyadenosine (R12161, EC 2.5.1.147). Catalysed by FO synthase: cofH (ACFFDA_05140), cofH (ACFFDA_12000), cofH (ACFFDA_15390).
2) 5-Amino-5-(4-hydroxybenzyl)-6-(D-ribitylimino)-5,6-dihydrouracil <=> 7,8-Didemethyl-8-hydroxy-5-deazariboflavin. 5-Amino-5-(4-hydroxybenzyl)-6-(D-ribitylimino)-5,6-dihydrouracil + S-Adenosyl-L-methionine <=> 7,8-Didemethyl-8-hydroxy-5-deazariboflavin + Ammonia + L-Methionine + 5'-Deoxyadenosine (R12162, EC 4.3.1.32). Catalysed by FO synthase: cofH.
3) New starting compound: (2S)-2-Phospholactate <=> (2S)-Lactyl-2-diphospho-5'-guanosine. Reaction R09397.
4) (2S)-Lactyl-2-diphospho-5'-guanosine + 7,8-Didemethyl-8-hydroxy-5-deazariboflavin <=> Coenzyme F420-0. 7,8-Didemethyl-8-hydroxy-5-deazariboflavin + (2S)-Lactyl-2-diphospho-5'-guanosine <=> Coenzyme F420-0 + GMP (R09398, EC 2.7.8.28). Catalysed by LPPG:FO 2-phospho-L-lactate transferase: cofD (ACFFDA_11990), cofD (ACFFDA_15395).
5) Coenzyme F420-0 <=> Coenzyme F420-1. Coenzyme F420-0 + GTP + L-Glutamate <=> Coenzyme F420-1 + GDP + Orthophosphate (R09399, EC 6.3.2.31). Catalysed by coenzyme F420-0:L-glutamate ligase / coenzyme F420-1:gamma-L-glutamate ligase: cofE (ACFFDA_11995), cofE (ACFFDA_15400).
6) Coenzyme F420-1 <=> Coenzyme F420. Coenzyme F420-1 + GTP + L-Glutamate <=> Coenzyme F420 + GDP + Orthophosphate (R09400, EC 6.3.2.34). Catalysed by coenzyme F420-0:L-glutamate ligase / coenzyme F420-1:gamma-L-glutamate ligase: cofE.

Ornithine-ammonia cycle (module M00978, partly present):
1) Ammonia <=> L-Glutamine. ATP + L-Glutamate + Ammonia <=> ADP + Orthophosphate + L-Glutamine (R00253, EC 6.3.1.2). Catalysed by glutamine synthetase: glnA (ACFFDA_20605).
2) L-Glutamine <=> Carbamoyl phosphate. 2 ATP + L-Glutamine + HCO3- + H2O <=> 2 ADP + Orthophosphate + L-Glutamate + Carbamoyl phosphate (R00575, EC 6.3.5.5). Catalysed by carbamoyl-phosphate synthase large subunit: carB (ACFFDA_13530); carbamoyl-phosphate synthase small subunit: carA (ACFFDA_13520).
3) Carbamoyl phosphate <=> L-Citrulline. Reaction R01398 (argF), as in step 1 of module M00844.
4) L-Citrulline <=> N-(L-Arginino)succinate. Reaction R01954 (ACFFDA_27640), as in step 2 of module M00844.
5) N-(L-Arginino)succinate <=> L-Arginine. Reaction R01086 (argH), as in step 3 of module M00844.
6) L-Arginine <=> CO2 + Ammonia. Reaction R13308.

Guanine ribonucleotide biosynthesis, IMP => GDP,GTP (module M00050, partly present):
1) IMP <=> Xanthosine 5'-phosphate. Reaction R01130.
2) Xanthosine 5'-phosphate <=> GMP. ATP + Xanthosine 5'-phosphate + Ammonia <=> AMP + Diphosphate + GMP (R01230, EC 6.3.5.2). Catalysed by GMP synthase (glutamine-hydrolysing): guaA (ACFFDA_20475). Alternatively: ATP + Xanthosine 5'-phosphate + L-Glutamine + H2O <=> AMP + Diphosphate + GMP + L-Glutamate (R01231, EC 6.3.5.2). Catalysed by GMP synthase (glutamine-hydrolysing): guaA.
3) GMP <=> GDP. ATP + GMP <=> ADP + GDP (R00332, EC 2.7.4.8). Catalysed by guanylate kinase: gmk (ACFFDA_25540).
4) GDP <=> GTP. ATP + GDP <=> ADP + GTP (R00330, EC 2.7.4.6). Catalysed by nucleoside-diphosphate kinase: ndk.

Deoxyribonucleotide biosynthesis, ADP/GDP/CDP/UDP => dATP/dGTP/dCTP/dUTP (module M00053, partly present):
1) ADP <=> dADP. Reaction R02017.
2) dADP <=> dATP. ATP + dADP <=> ADP + dATP (R01137, EC 2.7.4.6). Catalysed by nucleoside-diphosphate kinase: ndk.
3) New starting compound: GDP <=> dGDP. Reaction R02019.
4) dGDP <=> dGTP. ATP + dGDP <=> ADP + dGTP (R01857, EC 2.7.4.6). Catalysed by nucleoside-diphosphate kinase: ndk.
5) New starting compound: CDP <=> dCDP. Reaction R02024.
6) dCDP <=> dCTP. ATP + dCDP <=> ADP + dCTP (R02326, EC 2.7.4.6). Catalysed by nucleoside-diphosphate kinase: ndk.
7) New starting compound: UDP <=> dUDP. Reaction R02018.
8) dUDP <=> dUTP. Reaction R02331 (ndk), as in step 2 of module M00938.

Histidine degradation, histidine => N-formiminoglutamate => glutamate (module M00045, partly present):
1) L-Histidine <=> Urocanate. L-Histidine <=> Urocanate + Ammonia (R01168, EC 4.3.1.3). Catalysed by histidine ammonia-lyase: hutH (ACFFDA_05725).
2) Urocanate <=> 4-Imidazolone-5-propanoate. 4-Imidazolone-5-propanoate <=> Urocanate + H2O (R02914, EC 4.2.1.49). Catalysed by urocanate hydratase: hutU (ACFFDA_05715).
3) 4-Imidazolone-5-propanoate <=> N-Formimino-L-glutamate. 4-Imidazolone-5-propanoate + H2O <=> N-Formimino-L-glutamate (R02288, EC 3.5.2.7). Catalysed by imidazolonepropionase: hutI (ACFFDA_05730).
4) N-Formimino-L-glutamate <=> N-Formyl-L-glutamate. Reaction R02286.
5) N-Formyl-L-glutamate <=> L-Glutamate. N-Formyl-L-glutamate + H2O <=> Formate + L-Glutamate (R00525, EC 3.5.1.68). Catalysed by N-formylglutamate deformylase: hutG (ACFFDA_05720).

Pyridoxal phosphate biosynthesis, erythrose-4P => pyridoxal-P (module M00124, partly present):
1) D-Erythrose 4-phosphate <=> 4-Phospho-D-erythronate. Reaction R01825.
2) 4-Phospho-D-erythronate <=> 2-Oxo-3-hydroxy-4-phosphobutanoate. Reaction R04210.
3) 2-Oxo-3-hydroxy-4-phosphobutanoate <=> O-Phospho-4-hydroxy-L-threonine. O-Phospho-4-hydroxy-L-threonine + 2-Oxoglutarate <=> 2-Oxo-3-hydroxy-4-phosphobutanoate + L-Glutamate (R05085, EC 2.6.1.52). Catalysed by phosphoserine aminotransferase: ACFFDA_17445.
4) O-Phospho-4-hydroxy-L-threonine <=> 2-Amino-3-oxo-4-phosphonooxybutyrate. O-Phospho-4-hydroxy-L-threonine + NAD+ <=> 2-Amino-3-oxo-4-phosphonooxybutyrate + NADH + H+ (R05681, EC 1.1.1.262). Catalysed by 4-hydroxythreonine-4-phosphate dehydrogenase: pdxA (ACFFDA_16025).
5) 2-Amino-3-oxo-4-phosphonooxybutyrate <=> 3-Amino-2-oxopropyl phosphate. 2-Amino-3-oxo-4-phosphonooxybutyrate <=> 3-Amino-2-oxopropyl phosphate + CO2 (R07406, EC 1.1.1.262). Catalysed by 4-hydroxythreonine-4-phosphate dehydrogenase: pdxA.
6) 3-Amino-2-oxopropyl phosphate <=> Pyridoxine phosphate. Reaction R05838.
7) Pyridoxine phosphate <=> Pyridoxal phosphate. Pyridoxine phosphate + Oxygen <=> Hydrogen peroxide + Pyridoxal phosphate (R00278, EC 1.4.3.5). Catalysed by pyridoxamine 5'-phosphate oxidase: pdxH (ACFFDA_22435).

Pyrimidine ribonucleotide biosynthesis, UMP => UDP/UTP,CDP/CTP (module M00052, partly present):
1) UMP <=> UDP. ATP + UMP <=> ADP + UDP (R00158, EC 2.7.4.22). Catalysed by uridylate kinase: pyrH (ACFFDA_16975).
2) UDP <=> UTP. ATP + UDP <=> ADP + UTP (R00156, EC 2.7.4.6). Catalysed by nucleoside-diphosphate kinase: ndk.
3) UTP <=> CTP. Reaction R00571 or R00573.
4) CTP <=> CDP. ATP + CDP <=> ADP + CTP (R00570, EC 2.7.4.6). Catalysed by nucleoside-diphosphate kinase: ndk.

C1-unit interconversion, prokaryotes (module M00140, partly present):
1) Tetrahydrofolate <=> 5,10-Methylenetetrahydrofolate. 5,10-Methylenetetrahydrofolate + Glycine + H2O <=> Tetrahydrofolate + L-Serine (R00945, EC 2.1.2.1). Catalysed by glycine hydroxymethyltransferase: glyA (ACFFDA_13485).
2) 5,10-Methylenetetrahydrofolate <=> 5,10-Methenyltetrahydrofolate. 5,10-Methylenetetrahydrofolate + NADP+ <=> 5,10-Methenyltetrahydrofolate + NADPH (R01220, EC 1.5.1.5). Catalysed by methylenetetrahydrofolate dehydrogenase (NADP+) / methenyltetrahydrofolate cyclohydrolase: folD (ACFFDA_19225).
3) 5,10-Methenyltetrahydrofolate <=> 10-Formyltetrahydrofolate. 5,10-Methenyltetrahydrofolate + H2O <=> 10-Formyltetrahydrofolate + H+ (R01655, EC 3.5.4.9). Catalysed by methylenetetrahydrofolate dehydrogenase (NADP+) / methenyltetrahydrofolate cyclohydrolase: folD.
4) 10-Formyltetrahydrofolate <=> Tetrahydrofolate. Reaction R00943.

NAD biosynthesis, aspartate => quinolinate => NAD (module M00115, partly present):
1) L-Aspartate <=> Iminoaspartate. Reaction R00481 or R07410 or R07407.
2) Iminoaspartate <=> Quinolinate. Quinolinate + 2 H2O + Orthophosphate <=> Iminoaspartate + Glycerone phosphate (R04292, EC 2.5.1.72). Catalysed by quinolinate synthase: nadA (ACFFDA_25885).
3) Quinolinate <=> Nicotinate D-ribonucleotide. Nicotinate D-ribonucleotide + Diphosphate + CO2 <=> Quinolinate + 5-Phospho-alpha-D-ribose 1-diphosphate (R03348, EC 2.4.2.19). Catalysed by nicotinate-nucleotide pyrophosphorylase (carboxylating): nadC (ACFFDA_22365).
4) Nicotinate D-ribonucleotide <=> Deamino-NAD+. Reaction R03005.
5) Deamino-NAD+ <=> NAD+. ATP + Deamino-NAD+ + Ammonia <=> AMP + Diphosphate + NAD+ (R00189, EC 6.3.1.5). Catalysed by NAD+ synthase: ACFFDA_24145.

Guanine ribonucleotide degradation, GMP => Urate (module M00959, partly present):
1) GMP <=> Guanosine. GMP + H2O <=> Guanosine + Orthophosphate (R01227, EC 3.1.3.5). Catalysed by 5'/3'-nucleotidase: surE (ACFFDA_27945).
2) Guanosine <=> Guanine. Reaction R02147.
3) Guanine <=> Xanthine. Guanine + H2O <=> Xanthine + Ammonia (R01676, EC 3.5.4.3). Catalysed by guanine deaminase: guaD (ACFFDA_27625).
4) Xanthine <=> Urate. Xanthine + NAD+ + H2O <=> Urate + NADH + H+ (R02103, EC 1.17.1.4). Catalysed by xanthine dehydrogenase YagR molybdenum-binding subunit: ACFFDA_02110.

Pantothenate biosynthesis, 2-oxoisovalerate/spermine => pantothenate (module M00913, partly present):
1) 3-Methyl-2-oxobutanoic acid <=> 2-Dehydropantoate. 5,10-Methylenetetrahydrofolate + 3-Methyl-2-oxobutanoic acid + H2O <=> Tetrahydrofolate + 2-Dehydropantoate (R01226, EC 2.1.2.11). Catalysed by 3-methyl-2-oxobutanoate hydroxymethyltransferase: panB (ACFFDA_15265).
2) 2-Dehydropantoate <=> (R)-Pantoate. Reaction R02472.
3) New starting compound: Spermine <=> 3-Aminopropanal. Reaction R09076.
4) 3-Aminopropanal <=> beta-Alanine. 3-Aminopropanal + NAD+ + H2O <=> beta-Alanine + NADH + H+ (R00904, EC 1.2.1.3). Catalysed by aldehyde dehydrogenase (NAD+): ACFFDA_08310, ACFFDA_13145, ACFFDA_24150.
5) (R)-Pantoate + beta-Alanine <=> Pantothenate. ATP + (R)-Pantoate + beta-Alanine <=> AMP + Diphosphate + Pantothenate (R02473, EC 6.3.2.1). Catalysed by pantoate--beta-alanine ligase: panC (ACFFDA_21025).

Thiamine biosynthesis, archaea, AIR (+ NAD+) => TMP/TPP (module M00896, partly present):
1) Glycine + NAD+ <=> ADP-5-ethyl-4-methylthiazole-2-carboxylate. Reaction R12026.
2) ADP-5-ethyl-4-methylthiazole-2-carboxylate <=> 2-(2-Carboxy-4-methylthiazol-5-yl)ethyl phosphate. Reaction R10711.
3) New starting compound: Aminoimidazole ribotide <=> 4-Amino-2-methyl-5-(phosphooxymethyl)pyrimidine. Aminoimidazole ribotide + S-Adenosyl-L-methionine <=> 4-Amino-2-methyl-5-(phosphooxymethyl)pyrimidine + 5'-Deoxyadenosine + L-Methionine + Formate + CO (R03472, EC 4.1.99.17). Catalysed by phosphomethylpyrimidine synthase: thiC (ACFFDA_19080).
4) 4-Amino-2-methyl-5-(phosphooxymethyl)pyrimidine <=> 4-Amino-5-hydroxymethyl-2-methylpyrimidine diphosphate. Reaction R04509.
5) 4-Amino-5-hydroxymethyl-2-methylpyrimidine diphosphate + 2-(2-Carboxy-4-methylthiazol-5-yl)ethyl phosphate <=> Thiamin monophosphate. 4-Amino-5-hydroxymethyl-2-methylpyrimidine diphosphate + 2-(2-Carboxy-4-methylthiazol-5-yl)ethyl phosphate <=> Thiamin monophosphate + Diphosphate + CO2 (R10712, EC 2.5.1.3). Catalysed by thiamine-phosphate pyrophosphorylase: thiE (ACFFDA_15430).
6) Thiamin monophosphate <=> Thiamin diphosphate. ATP + Thiamin monophosphate <=> ADP + Thiamin diphosphate (R00617, EC 2.7.4.16). Catalysed by thiamine-monophosphate kinase: thiL (ACFFDA_14665).

Serine biosynthesis, glycerate-3P => serine (module M00020, partly present):
1) 3-Phospho-D-glycerate <=> 3-Phosphonooxypyruvate. Reaction R01513.
2) 3-Phosphonooxypyruvate <=> O-Phospho-L-serine. O-Phospho-L-serine + 2-Oxoglutarate <=> 3-Phosphonooxypyruvate + L-Glutamate (R04173, EC 2.6.1.52). Catalysed by phosphoserine aminotransferase: ACFFDA_17445.
3) O-Phospho-L-serine <=> L-Serine. O-Phospho-L-serine + H2O <=> L-Serine + Orthophosphate (R00582, EC 3.1.3.3). Catalysed by phosphoserine phosphatase: serB (ACFFDA_13390).

C10-C20 isoprenoid biosynthesis, bacteria (module M00364, partly present):
1) Dimethylallyl diphosphate + Isopentenyl diphosphate <=> Geranyl diphosphate. Dimethylallyl diphosphate + Isopentenyl diphosphate <=> Diphosphate + Geranyl diphosphate (R01658, EC 2.5.1.1). Catalysed by farnesyl diphosphate synthase: ACFFDA_13410.
2) Geranyl diphosphate + Isopentenyl diphosphate <=> trans,trans-Farnesyl diphosphate. Geranyl diphosphate + Isopentenyl diphosphate <=> Diphosphate + trans,trans-Farnesyl diphosphate (R02003, EC 2.5.1.10). Catalysed by farnesyl diphosphate synthase: ACFFDA_13410.
3) trans,trans-Farnesyl diphosphate + Isopentenyl diphosphate <=> Geranylgeranyl diphosphate. Reaction R02061.

Methionine degradation (module M00035, partly present):
1) L-Methionine <=> S-Adenosyl-L-methionine. Orthophosphate + Diphosphate + S-Adenosyl-L-methionine <=> ATP + L-Methionine + H2O (R00177, EC 2.5.1.6). Catalysed by S-adenosylmethionine synthetase: metK (ACFFDA_23815).
2) S-Adenosyl-L-methionine <=> S-Adenosyl-L-homocysteine. Reaction R04858.
3) S-Adenosyl-L-homocysteine <=> L-Homocysteine. S-Adenosyl-L-homocysteine + H2O <=> Adenosine + L-Homocysteine (R00192, EC 3.13.2.1). Catalysed by adenosylhomocysteinase: ahcY (ACFFDA_15835).
4) L-Serine + L-Homocysteine <=> L-Cystathionine. Reaction R01290.

Further reactions:
  Palmitoyl-CoA <=> trans-Hexadec-2-enoyl-CoA. Palmitoyl-CoA + FAD <=> trans-Hexadec-2-enoyl-CoA + FADH2 (R01279, EC 1.3.8.7). Catalysed by acyl-CoA dehydrogenase: ACFFDA_02610.
  Tetradecanoyl-CoA <=> trans-Tetradec-2-enoyl-CoA. Tetradecanoyl-CoA + FAD <=> trans-Tetradec-2-enoyl-CoA + FADH2 (R03990, EC 1.3.8.7). Catalysed by acyl-CoA dehydrogenase: ACFFDA_02610.
  Lauroyl-CoA <=> 2-trans-Dodecenoyl-CoA. Lauroyl-CoA + FAD <=> 2-trans-Dodecenoyl-CoA + FADH2 (R03857, EC 1.3.8.7). Catalysed by acyl-CoA dehydrogenase: ACFFDA_02610.
  Decanoyl-CoA <=> trans-Dec-2-enoyl-CoA. Decanoyl-CoA + FAD <=> trans-Dec-2-enoyl-CoA + FADH2 (R04754, EC 1.3.8.7). Catalysed by acyl-CoA dehydrogenase: ACFFDA_02610.
  Octanoyl-CoA <=> trans-Oct-2-enoyl-CoA. Octanoyl-CoA + FAD <=> trans-Oct-2-enoyl-CoA + FADH2 (R03777, EC 1.3.8.7). Catalysed by acyl-CoA dehydrogenase: ACFFDA_02610.
  Hexanoyl-CoA <=> trans-Hex-2-enoyl-CoA. Hexanoyl-CoA + FAD <=> trans-Hex-2-enoyl-CoA + FADH2 (R04751, EC 1.3.8.7). Catalysed by acyl-CoA dehydrogenase: ACFFDA_02610.
  3-Oxohexanoyl-CoA <=> Butanoyl-CoA + Acetyl-CoA. Acetyl-CoA + Butanoyl-CoA <=> CoA + 3-Oxohexanoyl-CoA (R01177, EC 2.3.1.9). Catalysed by acetyl-CoA C-acetyltransferase: ACFFDA_04685, bktB (ACFFDA_05485).
  Butanoyl-CoA <=> Crotonoyl-CoA. Butanoyl-CoA + FAD <=> FADH2 + Crotonoyl-CoA (R01175, EC 1.3.8.7). Catalysed by acyl-CoA dehydrogenase: ACFFDA_02610.
  Acetoacetyl-CoA <=> Acetyl-CoA. 2 Acetyl-CoA <=> CoA + Acetoacetyl-CoA (R00238, EC 2.3.1.9). Catalysed by acetyl-CoA C-acetyltransferase: ACFFDA_04685, bktB.
  (25R)-3alpha,7alpha,12alpha-Trihydroxy-5beta-cholestan-26-oyl-CoA <=> (25S)-3alpha,7alpha,12alpha-Trihydroxy-5beta-cholestan-26-oyl-CoA (R08734, EC 5.1.99.4). Catalysed by alpha-methylacyl-CoA racemase: ACFFDA_00525.
  (25R)-3alpha,7alpha-Dihydroxy-5beta-cholestanoyl-CoA <=> (25S)-3alpha,7alpha-Dihydroxy-5beta-cholestanoyl-CoA (R08739, EC 5.1.99.4). Catalysed by alpha-methylacyl-CoA racemase: ACFFDA_00525.
  Acetyl-CoA <=> Malonyl-CoA. ATP + Acetyl-CoA + HCO3- <=> ADP + Orthophosphate + Malonyl-CoA (R00742, EC 6.4.1.2). Catalysed by acetyl-CoA carboxylase, biotin carboxylase subunit: accC (ACFFDA_18295); acetyl-CoA carboxylase carboxyl transferase subunit beta: accD (ACFFDA_18285); acetyl-CoA carboxylase biotin carboxyl carrier protein: accB (ACFFDA_18290).
  (R)-Methylmalonyl-CoA <=> Succinyl-CoA (R00833, EC 5.4.99.2). Catalysed by methylmalonyl-CoA mutase: scpA (ACFFDA_05495), scpA (ACFFDA_12700).
